# Protein export - Acidovorax carolinensis NA3
KEGG pathway acin03060
Organism: Acidovorax carolinensis NA3 (Prokaryotes > Bacteria > Betaproteobacteria > Acidovorax)
Genes are placed on KEGG's reference pathway by orthology. The organism may not use every step.
Class: Genetic Information Processing > Folding, sorting and degradation

The protein export is the active transport of proteins from the cytoplasm to the exterior of the cell, or to the periplasmic compartment in Gram-negative bacteria. The sec dependent pathway is the general protein export system that transports newly synthesized proteins into or across the cell membrane. The translocation channel is formed from a conserved trimeric membrane protein complex, called the Sec61/SecY complex. The twin-arginine translocation (Tat) pathway is another protein transport system that transports folded proteins in bacteria, archaea, and chloroplasts. Many Tat systems comprise three functionally different membrane proteins, TatA, TatB, and TatC, but TatA and TatE seem to have overlapping functions, with TatA having by far the more important role.

Genes:
- CBP34_17485: preprotein translocase subunit SecY [K03076]
- CBP34_01585: preprotein translocase subunit SecE [K03073]
- CBP34_13930: preprotein translocase subunit SecG [K03075]
- CBP34_18785: protein translocase subunit SecF [K03074]
- CBP34_18775: preprotein translocase subunit YajC [K03210]
- CBP34_19235: membrane protein insertase YidC [K03217]
- CBP34_15880: preprotein translocase subunit SecA [K03070; EC 7.4.2.8]
- CBP34_04065: protein-export chaperone SecB [K03071]
- CBP34_03545: signal recognition particle protein [K03106; EC 3.6.5.4]
- ffs (CBP34_12640): signal recognition particle sRNA small type [K01983]
- CBP34_03975: signal recognition particle-docking protein FtsY [K03110]
- CBP34_11300: arsenical pump-driving ATPase [K01551; EC 7.3.2.7, 7.3.-.-]
- CBP34_15965: twin-arginine translocase subunit TatA [K03116]
- tatB (CBP34_15960): twin-arginine translocase subunit TatB [K03117]
- CBP34_15955: twin-arginine translocase subunit TatC [K03118]
- CBP34_14360: signal peptidase I [K03100; EC 3.4.21.89]
- CBP34_07165: signal peptidase II [K03101; EC 3.4.23.36]
- CBP34_14915: signal peptidase II [K03101; EC 3.4.23.36]
